574093.3 (emmamglass/Bacterial_Pathogens_GENRE_Database): Naphthalene degradation
Organism: Streptococcus pneumoniae AP200
8 reactions and 6 genes.
The model file names no subsystems; reactions are grouped by the subsystem or pathway that their identifiers have in BiGG, VMH, KEGG or MetaCyc, so a group may be only a fragment of its pathway.
Identifiers like spn:SP_1855 are KEGG genes, often of other species, which seem to stand in for this genome's matching genes.

1. Alcohol:Nad+ Oxidoreductase, EC 1.1.1.1
   (2-Naphthyl)methanol + NAD ⇌ 2-Naphthaldehyde + NADH + H+  (cytosol)
   Genes: spn:SP_1855 or std:SPPN_10495 or sne:SPN23F02730 or spd:SPD_1834 or spng:HMPREF1038_02167

2. 1-Hydroxymethylnaphthalene:Nad+ Oxidoreductase, EC 1.1.1.1
   1-Naphthalenemethanol + NAD ⇌ 1-Naphthaldehyde + NADH + H+  (cytosol)
   Genes: spn:SP_1855 or std:SPPN_10495 or sne:SPN23F02730 or spd:SPD_1834 or spng:HMPREF1038_02167

3. naphthalene,NADH:oxygen oxidoreductase (1,2-hydroxylating), EC 1.14.12.12
   2-Methylnaphthalene + NADH + O2 + H+ → cis-1,2-Dihydroxy-1,2-dihydro-7-methylnaphthalene + NAD  (cytosol)
   Genes: pbm:CL52_14600

4. naphthalene,NADH:oxygen oxidoreductase (1,2-hydroxylating), EC 1.14.12.12
   1-Methylnaphthalene + NADH + O2 + H+ → cis-1,2-Dihydroxy-1,2-dihydro-8-methylnaphthalene + NAD  (cytosol)
   Genes: pbm:CL52_14600

5. naphthalene,NADH:oxygen oxidoreductase (1,2-hydroxylating), EC 1.14.12.12
   NADH + O2 + H+ + (2-Naphthyl)methanol → cis-1,2-Dihydroxy-1,2-dihydro-7-hydroxymethylnaphthalene + NAD  (cytosol)
   Genes: pbm:CL52_14600

6. Salicylate,Nadph:Oxygen Oxidoreductase (5-Hydroxylating), EC 1.14.13.-
   SALC + NADPH + O2 + H+ → Gentisate + H2O + NADP  (cytosol)
   Genes: pbm:CL52_14600

7. rxn07523, EC 1.14.13.-, 1.14.13.172
   NADH + O2 + H+ + SALC → H2O + NAD + Gentisate  (cytosol)
   Genes: pbm:CL52_14600

8. naphthalene,NADH:oxygen oxidoreductase (1,2-hydroxylating), EC 1.14.12.12
   Naphthalene + NADH + O2 + H+ → cis-1,2-Dihydronaphthalene-1,2-diol + NAD  (cytosol)
   Genes: pbm:CL52_14600

Genes: spn:SP_1855, std:SPPN_10495, sne:SPN23F02730, spd:SPD_1834, spng:HMPREF1038_02167, pbm:CL52_14600